Pathway: Metabolic pathways - Lytechinus pictus (painted urchin) (part 11 of 11)
KEGG pathway lpic01100
Organism: Lytechinus pictus (painted urchin) (Eukaryotes > Animals > other Deuterostomes > Echinoderms)
Genes are placed on KEGG's reference pathway by orthology. The organism may not use every step.

Further reactions:
* 5-Hydroxykynurenamine <=> 4,6-Dihydroxyquinoline. 5-Hydroxykynurenamine + H2O + Oxygen <=> 4,6-Dihydroxyquinoline + Ammonia + Hydrogen peroxide + H2O (R04908, EC 1.4.3.4). Catalysed by monoamine oxidase: 129253718, 129253720, 129255078, 129269203, 129269929, 129270002, 129273184, 129277272, 129277292, 129277773, 129278358.
* 5-Hydroxykynurenamine <=> 5-Hydroxykynurenine. 5-Hydroxykynurenamine + CO2 <=> 5-Hydroxykynurenine (R04909, EC 4.1.1.28). Catalysed by aromatic-L-amino-acid/L-tryptophan decarboxylase: 129254435, 129258521, 129275950, 129275951, 129281727.
* Se-Methyl-L-selenocysteine <=> Methaneselenol. Se-Methyl-L-selenocysteine + H2O <=> Pyruvate + Ammonia + Methaneselenol (R09366, EC 4.4.1.1, 4.4.1.13). Catalysed by kynurenine---oxoglutarate transaminase / cysteine-S-conjugate beta-lyase / glutamine---phenylpyruvate transaminase: 129277182; cystathionine gamma-lyase: 129271046.
* L-Selenocystathionine <=> Selenohomocysteine. L-Selenocystathionine + H2O <=> Selenohomocysteine + Ammonia + Pyruvate (R04941, EC 4.4.1.13). Catalysed by kynurenine---oxoglutarate transaminase / cysteine-S-conjugate beta-lyase / glutamine---phenylpyruvate transaminase: 129277182.
* L-Selenomethionine <=> Methaneselenol. L-Selenomethionine + H2O <=> Methaneselenol + Ammonia + 2-Oxobutanoate (R04770, EC 4.4.1.1). Catalysed by cystathionine gamma-lyase: 129271046.
* L-Selenomethionine <=> Selenomethionyl-tRNA(Met). ATP + L-Selenomethionine + tRNA(Met) <=> AMP + Diphosphate + Selenomethionyl-tRNA(Met) (R04773, EC 6.1.1.10). Catalysed by methionyl-tRNA synthetase: 129255677, 129257381.
* D-Urobilinogen <=> Bilirubin beta-diglucuronide. Bilirubin beta-diglucuronide + 2 H2O + 3 Reduced acceptor <=> D-Urobilinogen + 2 D-Glucuronate + 3 Acceptor (R04979, EC 3.2.1.31). Catalysed by beta-glucuronidase: 129257154.
* GA1 <=> GA2. GA1 + H2O <=> GA2 + D-Galactose (R05112, EC 3.2.1.23). Catalysed by beta-galactosidase: 129274234, 129275196.
* GA2 <=> Lactosylceramide. GA2 + H2O <=> Lactosylceramide + N-Acetyl-D-galactosamine (R03492, EC 3.2.1.52). Catalysed by hexosaminidase: 129262378, 129262383.
* trans-3-Chloroacrylic acid <=> trans-3-Chloroallyl aldehyde. trans-3-Chloroallyl aldehyde + H2O <=> trans-3-Chloroacrylic acid + 2 H+ (R05237, EC 1.2.1.3). Catalysed by aldehyde dehydrogenase (NAD+): 129255033, 129257273, 129263381, 129263519, 129282669, 129283405.
* trans-3-Chloroallyl aldehyde <=> trans-3-Chloro-2-propene-1-ol. trans-3-Chloro-2-propene-1-ol + NAD+ <=> trans-3-Chloroallyl aldehyde + NADH + H+ (R05233, EC 1.1.1.1). Catalysed by S-(hydroxymethyl)glutathione dehydrogenase / alcohol dehydrogenase: 129281564, 129281565.
* cis-3-Chloroacrylic acid <=> cis-3-Chloroallyl aldehyde. cis-3-Chloroallyl aldehyde + H2O <=> cis-3-Chloroacrylic acid + 2 H+ (R05238, EC 1.2.1.3). Catalysed by aldehyde dehydrogenase (NAD+): 129255033, 129257273, 129263381, 129263519, 129282669, 129283405.
* cis-3-Chloroallyl aldehyde <=> cis-3-Chloro-2-propene-1-ol. cis-3-Chloro-2-propene-1-ol + NAD+ <=> cis-3-Chloroallyl aldehyde + NADH + H+ (R05234, EC 1.1.1.1). Catalysed by S-(hydroxymethyl)glutathione dehydrogenase / alcohol dehydrogenase: 129281564, 129281565.
* Chloroacetic acid <=> Chloroacetaldehyde. Chloroacetaldehyde + NAD+ + H2O <=> Chloroacetic acid + NADH + H+ (R05286, EC 1.2.1.3). Catalysed by aldehyde dehydrogenase (NAD+): 129255033, 129257273, 129263381, 129263519, 129282669, 129283405.
* GT1aalpha <=> GD1a. CMP-N-acetylneuraminate + GD1a <=> CMP + GT1aalpha (R05945). Catalysed by N-acetylgalactosaminide alpha-2,6-sialyltransferase (sialyltransferase 7F): 129271649.
* GQ1balpha <=> GT1b. CMP-N-acetylneuraminate + GT1b <=> CMP + GQ1balpha (R05951). Catalysed by N-acetylgalactosaminide alpha-2,6-sialyltransferase (sialyltransferase 7F): 129271649.
* GD1a <=> GM1b. CMP-N-acetylneuraminate + GM1b <=> CMP + GD1a (R05959, EC 2.4.3.7). Catalysed by N-acetylgalactosaminide alpha-2,6-sialyltransferase (sialyltransferase 7D): 129260753, 129260754, 129267586, 129269747, 129278251; N-acetylgalactosaminide alpha-2,6-sialyltransferase (sialyltransferase 7E): 129261123; N-acetylgalactosaminide alpha-2,6-sialyltransferase (sialyltransferase 7F): 129271649.
* Forssman antigen <=> Globoside. H2O + Forssman antigen <=> N-Acetyl-D-galactosamine + Globoside (R05966, EC 3.2.1.49). Catalysed by alpha-N-acetylgalactosaminidase: 129260745, 129260747.
* Sialyl-3-paragloboside <=> IV3NeuAc,III3Fuc-nLc4Cer. GDP-L-fucose + Sialyl-3-paragloboside <=> GDP + IV3NeuAc,III3Fuc-nLc4Cer (R06075, EC 2.4.1.65, 2.4.1.-). Catalysed by galactoside 3(4)-fucosyltransferase 3: 129255115, 129272263; galactoside alpha-1,3-fucosyltransferase 7: 129254035, 129263016, 129263020, 129268216, 129268217, 129268218, 129268751.
* Fuc-Lc4Cer <=> Lc4Cer. GDP-L-fucose + Lc4Cer <=> GDP + Fuc-Lc4Cer (R06155, EC 2.4.1.65). Catalysed by galactoside 3(4)-fucosyltransferase 3: 129255115, 129272263.
* Type IA glycolipid <=> ALeb glycolipid. GDP-L-fucose + Type IA glycolipid <=> GDP + ALeb glycolipid (R06162, EC 2.4.1.65). Catalysed by galactoside 3(4)-fucosyltransferase 3: 129255115, 129272263.
* L-Allothreonine <=> Glycine. L-Allothreonine <=> Glycine + Acetaldehyde (R06171, EC 4.1.2.48). Catalysed by threonine aldolase: 129269460.
* 20-HETE <=> Arachidonate. Arachidonate + [Reduced NADPH---hemoprotein reductase] + Oxygen <=> 20-HETE + [Oxidized NADPH---hemoprotein reductase] + H2O (R07041, EC 1.14.14.80). Catalysed by long-chain fatty acid omega-monooxygenase: 129253878, 129254598, 129255930, 129256153, 129257046, 129259049, 129260437, 129260962, 129262565, 129262572, 129263291, 129263327, 129264643, 129265446, 129265694, 129266836, 129267663, 129272439, 129272953, 129277624, 129279791, 129280607, 129281051, 129281237, 129281869, 129283463.
* 11H-14,15-EETA <=> 15(S)-HPETE. 15(S)-HPETE <=> 11H-14,15-EETA (R07043, EC 1.14.14.1). Catalysed by cytochrome P450 family 2 subfamily J: 129255057, 129255413, 129259914, 129260274, 129261294, 129263280, 129267050, 129267667, 129272440, 129272952, 129272957, 129273267, 129274630, 129276166, 129276247, 129281166, 129281317, 129281383, 129281480, 129281481, 129281482, 129281553, 129282251.
* 15(S)-HPETE <=> (15S)-15-Hydroxy-5,8,11-cis-13-trans-eicosatetraenoate. 2 Glutathione + 15(S)-HPETE <=> Glutathione disulfide + (15S)-15-Hydroxy-5,8,11-cis-13-trans-eicosatetraenoate + H2O (R07035, EC 1.11.1.12). Catalysed by phospholipid-hydroperoxide glutathione peroxidase: 129270906, 129270920.
* 15(S)-HPETE <=> 15H-11,12-EETA (R07042, EC 1.14.14.1). Catalysed by cytochrome P450 family 2 subfamily J: 129255057, 129255413, 129259914, 129260274, 129261294, 129263280, 129267050, 129267667, 129272440, 129272952, 129272957, 129273267, 129274630, 129276166, 129276247, 129281166, 129281317, 129281383, 129281480, 129281481, 129281482, 129281553, 129282251.
* 15H-11,12-EETA <=> 11,12,15-THETA. 15H-11,12-EETA + H2O <=> 11,12,15-THETA (R07044, EC 1.14.14.1). Catalysed by cytochrome P450 family 2 subfamily J: 129255057, 129255413, 129259914, 129260274, 129261294, 129263280, 129267050, 129267667, 129272440, 129272952, 129272957, 129273267, 129274630, 129276166, 129276247, 129281166, 129281317, 129281383, 129281480, 129281481, 129281482, 129281553, 129282251.
* 11H-14,15-EETA <=> 11,14,15-THETA. 11H-14,15-EETA + H2O <=> 11,14,15-THETA (R07045, EC 1.14.14.1). Catalysed by cytochrome P450 family 2 subfamily J: 129255057, 129255413, 129259914, 129260274, 129261294, 129263280, 129267050, 129267667, 129272440, 129272952, 129272957, 129273267, 129274630, 129276166, 129276247, 129281166, 129281317, 129281383, 129281480, 129281481, 129281482, 129281553, 129282251.
* 19(S)-HETE <=> Arachidonate. Arachidonate + [Reduced NADPH---hemoprotein reductase] + Oxygen <=> 19(S)-HETE + [Oxidized NADPH---hemoprotein reductase] + H2O (R07046, EC 1.14.14.1, 1.14.14.80). Catalysed by cytochrome P450 family 2 subfamily J: 129255057, 129255413, 129259914, 129260274, 129261294, 129263280, 129267050, 129267667, 129272440, 129272952, 129272957, 129273267, 129274630, 129276166, 129276247, 129281166, 129281317, 129281383, 129281480, 129281481, 129281482, 129281553, 129282251; long-chain fatty acid omega-monooxygenase: 129253878, 129254598, 129255930, 129256153, 129257046, 129259049, 129260437, 129260962, 129262565, 129262572, 129263291, 129263327, 129264643, 129265446, 129265694, 129266836, 129267663, 129272439, 129272953, 129277624, 129279791, 129280607, 129281051, 129281237, 129281869, 129283463.
* 9(10)-EpOME <=> Linoleate. Linoleate + Oxygen + NADPH + H+ <=> 9(10)-EpOME + NADP+ + H2O (R07055, EC 1.14.14.1). Catalysed by cytochrome P450 family 2 subfamily J: 129255057, 129255413, 129259914, 129260274, 129261294, 129263280, 129267050, 129267667, 129272440, 129272952, 129272957, 129273267, 129274630, 129276166, 129276247, 129281166, 129281317, 129281383, 129281480, 129281481, 129281482, 129281553, 129282251; cytochrome P450 family 3 subfamily A: 129256331, 129264488, 129265125, 129265784, 129265789, 129266424, 129266425, 129267363, 129267369, 129267371, 129269689, 129269749.
* 12(13)-EpOME <=> Linoleate. Linoleate + Oxygen + NADPH + H+ <=> 12(13)-EpOME + NADP+ + H2O (R07056, EC 1.14.14.1). Catalysed by cytochrome P450 family 2 subfamily J: 129255057, 129255413, 129259914, 129260274, 129261294, 129263280, 129267050, 129267667, 129272440, 129272952, 129272957, 129273267, 129274630, 129276166, 129276247, 129281166, 129281317, 129281383, 129281480, 129281481, 129281482, 129281553, 129282251; cytochrome P450 family 3 subfamily A: 129256331, 129264488, 129265125, 129265784, 129265789, 129266424, 129266425, 129267363, 129267369, 129267371, 129269689, 129269749.
* 1-(1-Alkenyl)-sn-glycero-3-phosphoethanolamine <=> O-1-Alk-1-enyl-2-acyl-sn-glycero-3-phosphoethanolamine. O-1-Alk-1-enyl-2-acyl-sn-glycero-3-phosphoethanolamine + H2O <=> 1-(1-Alkenyl)-sn-glycero-3-phosphoethanolamine + Carboxylate (R07379, EC 3.1.1.4). Catalysed by secretory phospholipase A2: 129261117, 129269686, 129271096, 129271124, 129271125, 129271349, 129271354, 129271433, 129271439, 129271621, 129271625, 129271626, 129271632, 129271633, 129272069; calcium-independent phospholipase A2: 129269414.
* 1-(1-Alkenyl)-sn-glycero-3-phosphoethanolamine <=> 1-(1-Alkenyl)-sn-glycero-3-phosphate. 1-(1-Alkenyl)-sn-glycero-3-phosphoethanolamine + H2O <=> 1-(1-Alkenyl)-sn-glycero-3-phosphate + Ethanolamine (R07388, EC 3.1.4.39). Catalysed by lysophospholipase D: 129253551, 129253675.
* 9-cis-Retinol <=> 9-cis-Retinal. 9-cis-Retinol + NADP+ <=> 9-cis-Retinal + NADPH + H+ (R08383, EC 1.1.1.-). Catalysed by dehydrogenase/reductase SDR family member 4: 129276969, 129276985; retinol dehydrogenase 11: 129263036; retinol dehydrogenase 12: 129258707, 129263035, 129263898, 129263899, 129263942, 129264001, 129264078, 129264121, 129278921.
* Allopregnanolone <=> 5alpha-Pregnane-3alpha,17alpha-diol-20-one. Allopregnanolone + [Reduced NADPH---hemoprotein reductase] + Oxygen <=> 5alpha-Pregnane-3alpha,17alpha-diol-20-one + [Oxidized NADPH---hemoprotein reductase] + H2O (R13213, EC 1.14.14.19). Catalysed by steroid 17alpha-monooxygenase / 17alpha-hydroxyprogesterone deacetylase: 129281073.
* N-Acetyl-D-galactosamine <=> N-Acetyl-alpha-D-galactosamine 1-phosphate. N-Acetyl-D-galactosamine + ATP <=> N-Acetyl-alpha-D-galactosamine 1-phosphate + ADP (R08967, EC 2.7.1.157). Catalysed by N-acetylgalactosamine kinase: 129260720.
* Links Long-chain acyl-CoA and CoA. Long-chain acyl-CoA + H2O <=> Long-chain fatty acid + CoA (R09450, EC 3.1.2.2). Catalysed by acyl-coenzyme A thioesterase 1/2/4: 129265444, 129276453, 129283804; acyl-coenzyme A thioesterase THEM4: 129276151.
* Prostaglandin F2alpha <=> Prostaglandin H2. Thioredoxin + Prostaglandin H2 <=> Thioredoxin disulfide + Prostaglandin F2alpha (R09506, EC 1.11.1.20). Catalysed by prostamide/prostaglandin F2alpha synthase: 129279834, 129280092, 129280094.
* Phosphatidylinositol-3,4,5-trisphosphate <=> 1-Phosphatidyl-1D-myo-inositol 3,4-bisphosphate. Phosphatidylinositol-3,4,5-trisphosphate + H2O <=> 1-Phosphatidyl-1D-myo-inositol 3,4-bisphosphate + Orthophosphate (R09827, EC 3.1.3.36). Catalysed by inositol polyphosphate 5-phosphatase INPP5B/F: 129259511; inositol polyphosphate 5-phosphatase INPP5E: 129277749; synaptojanin: 129263556, 129263907.
* Leukotriene C4 <=> Leukotriene D4. Leukotriene C4 + H2O <=> Leukotriene D4 + L-Glutamate (R09875, EC 3.4.19.14). Catalysed by gamma-glutamyltranspeptidase / glutathione hydrolase / leukotriene-C4 hydrolase: 129254387, 129260995, 129271792, 129271799, 129272657, 129272666, 129283513.
* 1D-chiro-Inositol <=> 1-Keto-D-chiro-inositol. 1D-chiro-Inositol + NAD+ <=> 1-Keto-D-chiro-inositol + NADH + H+ (R09951, EC 1.1.1.369). Catalysed by myo-inositol 2-dehydrogenase / D-chiro-inositol 1-dehydrogenase: 129276526.
* 2,3-Epoxymenaquinone <=> Menaquinol. 2,3-Epoxymenaquinone + Gla protein + H2O <=> Menaquinol + Gla protein precursor + CO2 + Oxygen (R09991, EC 4.1.1.90). Catalysed by vitamin K-dependent gamma-carboxylase: 129274173, 129274183.
* 2,3-Epoxymenaquinone <=> Menaquinone. 2,3-Epoxymenaquinone + Dithiothreitol <=> Menaquinone + Oxidized dithiothreitol + H2O (R09992, EC 1.17.4.4). Catalysed by vitamin-K-epoxide reductase (warfarin-sensitive): 129254799.
* Linamarin <=> Acetone cyanohydrin. Linamarin + H2O <=> Acetone cyanohydrin + beta-D-Glucose (R10040, EC 3.2.1.21). Catalysed by beta-glucosidase: 129261910.
* N-Acetylaspartylglutamylglutamate <=> N-Acetylaspartylglutamate. N-Acetylaspartylglutamylglutamate + H2O <=> N-Acetylaspartylglutamate + L-Glutamate (R10688, EC 3.4.17.21). Catalysed by glutamate carboxypeptidase II (folate hydrolase 1): 129261389.
* N-Acetylaspartylglutamate <=> N-Acetyl-L-aspartate. N-Acetylaspartylglutamate + H2O <=> N-Acetyl-L-aspartate + L-Glutamate (R10687, EC 3.4.17.21). Catalysed by glutamate carboxypeptidase II (folate hydrolase 1): 129261389.
* Very-long-chain (3R)-3-hydroxyacyl-CoA <=> Very-long-chain 3-oxoacyl-CoA. Very-long-chain (3R)-3-hydroxyacyl-CoA + NADP+ <=> Very-long-chain 3-oxoacyl-CoA + NADPH + H+ (R10826, EC 1.1.1.330). Catalysed by 17beta-estradiol 17-dehydrogenase / very-long-chain 3-oxoacyl-CoA reductase: 129263657.
* Very-long-chain (3R)-3-hydroxyacyl-CoA <=> Very-long-chain trans-2,3-dehydroacyl-CoA. Very-long-chain (3R)-3-hydroxyacyl-CoA <=> Very-long-chain trans-2,3-dehydroacyl-CoA + H2O (R10827, EC 4.2.1.134). Catalysed by very-long-chain (3R)-3-hydroxyacyl-CoA dehydratase: 129260392, 129261589, 129262270.
* 1-Phosphatidyl-1D-myo-inositol 3,5-bisphosphate <=> 1-Phosphatidyl-1D-myo-inositol 5-phosphate. 1-Phosphatidyl-1D-myo-inositol 3,5-bisphosphate + H2O <=> 1-Phosphatidyl-1D-myo-inositol 5-phosphate + Orthophosphate (R10928, EC 3.1.3.95). Catalysed by myotubularin-related protein 1/2: 129261118; myotubularin-related protein 3/4: 129253695; myotubularin-related protein 6/7/8: 129261020; myotubularin-related protein 14: 129256982.
* 1-Phosphatidyl-1D-myo-inositol 5-phosphate <=> 1-Phosphatidyl-D-myo-inositol 4,5-bisphosphate. ATP + 1-Phosphatidyl-1D-myo-inositol 5-phosphate <=> ADP + 1-Phosphatidyl-D-myo-inositol 4,5-bisphosphate (R05803, EC 2.7.1.149). Catalysed by 1-phosphatidylinositol-5-phosphate 4-kinase: 129275160.
* (S)-2-Aminobutanoate <=> 2-Oxobutanoate. (S)-2-Aminobutanoate + 2-Oxoglutarate <=> 2-Oxobutanoate + L-Glutamate (R10991, EC 2.6.1.42). Catalysed by branched-chain amino acid aminotransferase: 129267704.
* (S)-2-Aminobutanoate <=> 2-Oxobutanoate. L-Alanine + 2-Oxobutanoate <=> Pyruvate + (S)-2-Aminobutanoate (R10992, EC 2.6.1.44). Catalysed by alanine-glyoxylate transaminase / (R)-3-amino-2-methylpropionate-pyruvate transaminase: 129253875.
* (S)-2-Aminobutanoate <=> gamma-L-Glutamyl-L-2-aminobutyrate. ATP + L-Glutamate + (S)-2-Aminobutanoate <=> ADP + Orthophosphate + gamma-L-Glutamyl-L-2-aminobutyrate (R10993, EC 6.3.2.2). Catalysed by glutamate---cysteine ligase catalytic subunit: 129261824; glutamate---cysteine ligase regulatory subunit: 129277400.
* gamma-L-Glutamyl-L-2-aminobutyrate <=> Ophthalmate. ATP + gamma-L-Glutamyl-L-2-aminobutyrate + Glycine <=> ADP + Orthophosphate + Ophthalmate (R10994, EC 6.3.2.3). Catalysed by glutathione synthase: 129253837, 129253838, 129253839, 129269068, 129270014.
* 1-Phosphatidyl-1D-myo-inositol 3,5-bisphosphate <=> 1-Phosphatidyl-1D-myo-inositol 3-phosphate. 1-Phosphatidyl-1D-myo-inositol 3,5-bisphosphate + H2O <=> 1-Phosphatidyl-1D-myo-inositol 3-phosphate + Orthophosphate (R12124, EC 3.1.3.-). Catalysed by phosphatidylinositol 3,5-bisphosphate 5-phosphatase: 129258902, 129258904.
* Polyprenol <=> Dolichol. Dolichol + NADP+ <=> Polyprenol + NADPH + H+ (R12299, EC 1.3.1.94). Catalysed by 3-oxo-5-alpha-steroid 4-dehydrogenase 3 / polyprenol reductase: 129260821.
* Dolichol <=> Dolichal. Dolichol + NADP+ <=> Dolichal + NADPH + H+ (R13403, EC 1.1.1.441). Catalysed by polyprenol dehydrogenase [NAD(P)H]: 129260914, 129263037.
* Dolichal <=> ditrans,polycis-Polyprenal. Dolichal + NADP+ <=> ditrans,polycis-Polyprenal + NADPH + H+ (R13444, EC 1.3.1.94). Catalysed by 3-oxo-5-alpha-steroid 4-dehydrogenase 3 / polyprenol reductase: 129260821.
* C22972 <=> C22966 + Hexadecanoic acid. C22972 + H2O <=> C22966 + Hexadecanoic acid (R12687, EC 3.-.-.-). Catalysed by GPI inositol-deacylase: 129270525.
* C22966 <=> C22967. C22966 + H2O <=> C22967 + Unsaturated fatty acid (R13395, EC 3.1.1.-). Catalysed by post-GPI attachment to proteins factor 3: 129273981, 129275008.
* Daidzin <=> Daidzein. Daidzin + H2O <=> Daidzein + beta-D-Glucose (R13051, EC 3.2.1.21). Catalysed by beta-glucosidase: 129261910.
* Type II A antigen <=> III3,IV2Fuca,IV3GalNAca-nLc4-Cer. Type II A antigen + GDP-L-fucose <=> III3,IV2Fuca,IV3GalNAca-nLc4-Cer + GDP (R13173, EC 2.4.1.65). Catalysed by galactoside 3(4)-fucosyltransferase 3: 129255115, 129272263.
* 5alpha-Pregnane-3,20-dione <=> 5alpha-Pregnan-17alpha-ol-3,20-dione. 5alpha-Pregnane-3,20-dione + [Reduced NADPH---hemoprotein reductase] + Oxygen <=> 5alpha-Pregnan-17alpha-ol-3,20-dione + [Oxidized NADPH---hemoprotein reductase] + H2O (R13212, EC 1.14.14.19). Catalysed by steroid 17alpha-monooxygenase / 17alpha-hydroxyprogesterone deacetylase: 129281073.
* Polyprenol <=> ditrans,polycis-Polyprenal. Polyprenol + NAD+ <=> ditrans,polycis-Polyprenal + NADH + H+ (R13402, EC 1.1.1.441). Catalysed by polyprenol dehydrogenase [NAD(P)H]: 129260914, 129263037.
* 21-Deoxycortisol <=> 11beta-Hydroxyandrost-4-ene-3,17-dione. 21-Deoxycortisol + [Reduced NADPH---hemoprotein reductase] + Oxygen <=> 11beta-Hydroxyandrost-4-ene-3,17-dione + Acetate + [Oxidized NADPH---hemoprotein reductase] + H2O (R13460, EC 1.14.14.32). Catalysed by steroid 17alpha-monooxygenase / 17alpha-hydroxyprogesterone deacetylase: 129281073.
* Acyl-[acyl-carrier protein] + Malonyl-[acyl-carrier protein] <=> 3-Oxoacyl-[acyl-carrier protein] + CO2 + Acyl-carrier protein (R02768, EC 2.3.1.179). Catalysed by 3-oxoacyl-[acyl-carrier-protein] synthase II: 129266449, 129266906.

Other genes on the map:
* 129253918: cytochrome b-c1 complex subunit Rieske, mitochondrial-like [K00411; EC 7.1.1.8]
* 129253711: cytochrome c1, heme protein, mitochondrial-like [K00413]
* 129270234: cytochrome b-c1 complex subunit 2, mitochondrial-like [K00415]
* 129271771: cytochrome b-c1 complex subunit 6, mitochondrial-like [K00416]
* 129254362: cytochrome b-c1 complex subunit 7-like [K00417]
* 129256353: cytochrome b-c1 complex subunit 7-like [K00417]
* 129261947: cytochrome b-c1 complex subunit 8-like [K00418]
* 129281990: stearoyl-CoA desaturase 5-like isoform X1 [K00507; EC 1.14.19.1]
* 129275791: D-glucuronyl C5-epimerase-like [K01793; EC 5.1.3.17]
* 129283763: ATP synthase subunit alpha-like [K02111; EC 7.1.2.2, 7.2.2.1]
* 129283213: ATP synthase F(0) complex subunit B1, mitochondrial-like [K02127]
* 129283262: ATP synthase subunit b, mitochondrial-like [K02127]
* 129255778: ATP synthase lipid-binding protein, mitochondrial-like [K02128]
* 129257602: ATP synthase F(0) complex subunit C1, mitochondrial-like [K02128]
* 129269354: ATP synthase subunit f, mitochondrial-like [K02130]
* 129269360: ATP synthase subunit f, mitochondrial-like [K02130]
* 129266296: ATP synthase-coupling factor 6, mitochondrial-like [K02131]
* 129266298: ATP synthase-coupling factor 6, mitochondrial-like [K02131]
* 129262275: ATP synthase subunit alpha, mitochondrial-like [K02132]
* 129274916: ATP synthase subunit beta, mitochondrial [K02133; EC 7.1.2.2]
* 129283762: ATP synthase subunit beta-like [K02133; EC 7.1.2.2]
* 129270852: ATP synthase subunit delta, mitochondrial-like [K02134]
* 129271824: LOW QUALITY PROTEIN: ATP synthase subunit delta, mitochondrial-like [K02134]
* 129257945: ATP synthase subunit gamma, mitochondrial-like [K02136]
* 129259130: ATP synthase subunit O, mitochondrial-like [K02137]
* 129269449: ATP synthase subunit d, mitochondrial-like [K02138]
* 129266100: ATP synthase subunit g, mitochondrial-like [K02140]
* 129266590: ATP synthase subunit g, mitochondrial-like [K02140]
* 129261010: V-type proton ATPase subunit H-like [K02144]
* 129261047: LOW QUALITY PROTEIN: V-type proton ATPase subunit H-like [K02144]
* 129266190: V-type proton ATPase catalytic subunit A [K02145; EC 7.1.2.2]
* 129266195: LOW QUALITY PROTEIN: V-type proton ATPase catalytic subunit A-like [K02145; EC 7.1.2.2]
* 129273650: V-type proton ATPase subunit B [K02147]
* 129263778: V-type proton ATPase subunit C-like [K02148]
* 129265119: V-type proton ATPase subunit D-like [K02149]
* 129282482: V-type proton ATPase subunit E-like [K02150]
* 129256872: V-type proton ATPase subunit F-like [K02151]
* 129277614: V-type proton ATPase subunit G-like [K02152]
* 129277975: V-type proton ATPase subunit G-like [K02152]
* 129272848: V-type proton ATPase subunit e 2-like [K02153]
* 129256824: V-type proton ATPase 116 kDa subunit a 1-like [K02154]
* 129277681: LOW QUALITY PROTEIN: V-type proton ATPase 116 kDa subunit a 1-like [K02154]
* 129277702: V-type proton ATPase 116 kDa subunit a 1-like [K02154]
* 129277703: V-type proton ATPase 116 kDa subunit a 1-like [K02154]
* 129260932: V-type proton ATPase 16 kDa proteolipid subunit c-like [K02155]
* 129269445: cytochrome c oxidase assembly protein COX11, mitochondrial-like [K02258]
* 129254305: cytochrome c oxidase subunit 4 isoform 1, mitochondrial-like [K02263]
* 129262454: cytochrome c oxidase subunit 5A, mitochondrial-like [K02264]
* 129279888: cytochrome c oxidase subunit 5B, mitochondrial-like [K02265]
* 129280148: cytochrome c oxidase subunit 5B, mitochondrial-like [K02265]
* 129255035: cytochrome c oxidase subunit 6A, mitochondrial-like [K02266]
* 129279550: cytochrome c oxidase subunit 6A, mitochondrial-like [K02266]
* 129270618: cytochrome c oxidase subunit 6B1-like [K02267]
* 129265882: cytochrome c oxidase subunit 7A1, mitochondrial-like [K02270]
* 129265885: cytochrome c oxidase subunit 7A1, mitochondrial-like [K02270]
* 129261011: glucosamine-6-phosphate isomerase 1-like [K02564; EC 3.5.99.6]
* 129276718: acetyl-coenzyme A transporter 1-like [K03372; EC 2.3.1.-]
* 129271208: V-type proton ATPase 21 kDa proteolipid subunit c''-like [K03661]
* 129256765: V-type proton ATPase subunit S1-like [K03662]
* 129257715: uncharacterized protein LOC129257715 [K03885; EC 1.6.5.9]
* 129260271: NADH dehydrogenase [ubiquinone] iron-sulfur protein 4, mitochondrial-like [K03937]
* 129262101: NADH dehydrogenase [ubiquinone] iron-sulfur protein 4, mitochondrial-like [K03937]
* 129280558: NADH dehydrogenase [ubiquinone] iron-sulfur protein 5-like [K03938]
* 129281085: NADH dehydrogenase [ubiquinone] iron-sulfur protein 5-like [K03938]
* 129273325: NADH dehydrogenase [ubiquinone] iron-sulfur protein 6, mitochondrial-like isoform X1 [K03939]
* 129273340: NADH dehydrogenase [ubiquinone] iron-sulfur protein 6, mitochondrial-like [K03939]
* 129261033: NADH dehydrogenase [ubiquinone] 1 alpha subcomplex subunit 2-like [K03946]
* 129269946: NADH dehydrogenase [ubiquinone] 1 alpha subcomplex subunit 3-like [K03947]
* 129257702: cytochrome c oxidase subunit NDUFA4-like [K03948]
* 129257334: NADH dehydrogenase [ubiquinone] 1 alpha subcomplex subunit 5-like [K03949]
* 129269292: NADH dehydrogenase [ubiquinone] 1 alpha subcomplex subunit 6-like [K03950]
* 129271582: NADH dehydrogenase [ubiquinone] 1 alpha subcomplex subunit 7-like [K03951]
* 129271584: NADH dehydrogenase [ubiquinone] 1 alpha subcomplex subunit 7-like [K03951]
* 129255605: NADH dehydrogenase [ubiquinone] 1 alpha subcomplex subunit 8-like [K03952]
* 129268269: NADH dehydrogenase [ubiquinone] 1 alpha subcomplex subunit 9, mitochondrial-like [K03953]
* 129275142: NADH dehydrogenase [ubiquinone] 1 alpha subcomplex subunit 10, mitochondrial-like isoform X1 [K03954]
* 129269550: acyl carrier protein, mitochondrial-like [K03955]
* 129262902: NADH dehydrogenase [ubiquinone] 1 alpha subcomplex subunit 11-like [K03956]
* 129263293: NADH dehydrogenase [ubiquinone] 1 alpha subcomplex subunit 11-like [K03956]
* 129263748: NADH dehydrogenase [ubiquinone] 1 alpha subcomplex subunit 11-like [K03956]
* 129283219: NADH dehydrogenase [ubiquinone] 1 beta subcomplex subunit 2, mitochondrial-like [K03958]
* 129259233: NADH dehydrogenase [ubiquinone] 1 beta subcomplex subunit 3-like [K03959]
* 129276644: NADH dehydrogenase [ubiquinone] 1 beta subcomplex subunit 5, mitochondrial-like [K03961]
* 129276649: NADH dehydrogenase [ubiquinone] 1 beta subcomplex subunit 5, mitochondrial-like [K03961]
* 129271223: NADH dehydrogenase [ubiquinone] 1 beta subcomplex subunit 6-like [K03962]
* 129270679: NADH dehydrogenase [ubiquinone] 1 beta subcomplex subunit 7-like [K03963]
* 129270682: NADH dehydrogenase [ubiquinone] 1 beta subcomplex subunit 7-like [K03963]
* 129282478: NADH dehydrogenase [ubiquinone] 1 beta subcomplex subunit 8, mitochondrial-like [K03964]
* 129283400: LOW QUALITY PROTEIN: NADH dehydrogenase [ubiquinone] 1 beta subcomplex subunit 8, mitochondrial-like [K03964]
* 129273251: NADH dehydrogenase [ubiquinone] 1 beta subcomplex subunit 9-like [K03965]
* 129270481: NADH dehydrogenase [ubiquinone] 1 beta subcomplex subunit 10-like [K03966]
* 129273500: glycosylphosphatidylinositol anchor attachment 1 protein-like [K05289]
* 129277722: GPI-anchor transamidase-like isoform X1 [K05290]
* 129277724: putative GPI-anchor transamidase isoform X1 [K05290]
* 129262374: GPI transamidase component PIG-S-like [K05291]
* 129277233: phosphatidylinositol glycan anchor biosynthesis class U protein-like [K05293]
* 129274507: cytochrome c, somatic-like [K08738]
* 129274508: cytochrome c, somatic-like [K08738]
* 129274690: cytochrome c-like [K08738]
* 129275217: cytochrome c-like [K08738]
* 129262887: LOW QUALITY PROTEIN: carbohydrate sulfotransferase 11-like [K09672; EC 2.8.2.-]
* 129276345: carbohydrate sulfotransferase 10-like [K09672; EC 2.8.2.-]
* 129276346: carbohydrate sulfotransferase 10-like [K09672; EC 2.8.2.-]
* 129255572: uncharacterized protein LOC129255572 [K11351]
* 129257344: NADH dehydrogenase [ubiquinone] 1 alpha subcomplex subunit 12-like [K11352]
* 129262133: NADH dehydrogenase [ubiquinone] 1 alpha subcomplex subunit 13-like [K11353]
* 129268599: pyruvate dehydrogenase protein X component-like [K13997]
* 129257392: 6-phosphofructo-2-kinase/fructose-2, 6-bisphosphatase-like isoform X1 [K19028; EC 2.7.1.105, 3.1.3.46]
* 129273087: fumarylacetoacetate hydrolase domain-containing protein 2-like [K29029; EC 5.3.2.2]
* 129273088: fumarylacetoacetate hydrolase domain-containing protein 2-like [K29029; EC 5.3.2.2]

Modules complete in this genome:
* C10-C20 isoprenoid biosynthesis, non-plant eukaryotes (M00367)
* Urea cycle (M00029)
* Methionine degradation (M00035)
* Ubiquinone biosynthesis, eukaryotes, 4-hydroxybenzoate + polyprenyl-PP => ubiquinone (M00128)
* Ascorbate biosynthesis, animals, glucose-1P => ascorbate (M00129)
* Pyrimidine degradation, uracil => beta-alanine, thymine => 3-aminoisobutanoate (M00046)
* De novo purine biosynthesis, PRPP + glutamine => IMP (M00048)
* Adenine ribonucleotide biosynthesis, IMP => ADP,ATP (M00049)
* Guanine ribonucleotide biosynthesis, IMP => GDP,GTP (M00050)
* Pyrimidine ribonucleotide biosynthesis, UMP => UDP/UTP,CDP/CTP (M00052)
* Inositol phosphate metabolism, Ins(1,3,4,5)P4 => Ins(1,3,4)P3 => myo-inositol (M00131)
* Inositol phosphate metabolism, Ins(1,3,4)P3 => phytate (M00132)
* Polyamine biosynthesis, arginine => ornithine => putrescine (M00134)
* Deoxyribonucleotide biosynthesis, ADP/GDP/CDP/UDP => dATP/dGTP/dCTP/dUTP (M00053)
* beta-Oxidation, acyl-CoA synthesis (M00086)
* GABA biosynthesis, eukaryotes, putrescine => GABA (M00135)
* Lactosylceramide biosynthesis (M00066)
* C1-unit interconversion, eukaryotes (M00141)
* N-glycan precursor biosynthesis (M00055)
* Glycosaminoglycan biosynthesis, linkage tetrasaccharide (M00057)
* Glycosaminoglycan biosynthesis, chondroitin sulfate backbone (M00058)
* Cysteine biosynthesis, homocysteine + serine => cysteine (M00338)
* Tryptophan metabolism, tryptophan => kynurenine => 2-aminomuconate (M00038)
* Histidine degradation, histidine => N-formiminoglutamate => glutamate (M00045)
* Creatine pathway (M00047)
* NADH dehydrogenase (ubiquinone) Fe-S protein/flavoprotein complex, mitochondria (M00143)
* Succinate dehydrogenase (ubiquinone) (M00148)
* Citrate cycle, first carbon oxidation, oxaloacetate => 2-oxoglutarate (M00010)
* Glycolysis, core module involving three-carbon compounds (M00002)
* Gluconeogenesis, oxaloacetate => fructose-6P (M00003)
* Pentose phosphate pathway (Pentose phosphate cycle) (M00004)
* PRPP biosynthesis, ribose-5P => PRPP (M00005)
* Pentose phosphate pathway, oxidative phase, glucose-6P => ribulose-5P (M00006)
* Glycolysis (Embden-Meyerhof pathway), glucose => pyruvate (M00001)
* Glutathione biosynthesis, glutamate => glutathione (M00118)
* Fatty acid elongation in endoplasmic reticulum (M00415)
* Pentose phosphate pathway, non-oxidative phase, fructose-6P => ribose-5P (M00007)
* Glucuronate pathway (uronate pathway) (M00014)
* Proline biosynthesis, glutamate => proline (M00015)
* Coenzyme A biosynthesis, pantothenate => CoA (M00120)
* Acylglycerol degradation (M00098)
* Sphingosine degradation (M00100)
* Cholesterol biosynthesis, FPP => cholesterol (M00101)
* Propanoyl-CoA metabolism, propanoyl-CoA => succinyl-CoA (M00741)
* Purine degradation, xanthine => urea (M00546)
* UDP-Glc biosynthesis, Glc => UDP-Glc (M00549)
* Betaine biosynthesis, choline => betaine (M00555)
* Galactose degradation, Leloir pathway, galactose => alpha-D-glucose-1P (M00632)
* UDP-Gal biosynthesis, Gal => UDP-Gal (M00554)
* Sulfoglycolipids biosynthesis, ceramide/1-alkyl-2-acylglycerol => sulfatide/seminolipid (M00067)
* Glycosphingolipid biosynthesis, lacto-series, LacCer => Lc4Cer (M00070)
* Dermatan sulfate degradation (M00076)
* Chondroitin sulfate degradation (M00077)
* Heparan sulfate degradation (M00078)
* Keratan sulfate degradation (M00079)
* Fatty acid biosynthesis, initiation (M00082)
* Fatty acid biosynthesis, elongation (M00083)
* Fatty acid elongation in mitochondria (M00085)
* beta-Oxidation (M00087)
* Triacylglycerol biosynthesis (M00089)
* Phosphatidylcholine (PC) biosynthesis, choline => PC (M00090)
* Phosphatidylcholine (PC) biosynthesis, PE => PC (M00091)
* Phosphatidylethanolamine (PE) biosynthesis, ethanolamine => PE (M00092)
* beta-Oxidation, peroxisome, VLCFA (M00861)
* Arginine biosynthesis, ornithine => arginine (M00844)
* Glycogen degradation, glycogen => glucose-6P (M00855)
* Glycogen biosynthesis, glucose-1P => glycogen/starch (M00854)
* Lipoic acid biosynthesis, eukaryotes, octanoyl-ACP => dihydrolipoyl-H (M00882)
* Lipoic acid biosynthesis, animals and bacteria, octanoyl-ACP => dihydrolipoyl-H => dihydrolipoyl-E2 (M00883)
* Molybdenum cofactor biosynthesis, GTP => molybdenum cofactor (M00880)
* Pyrimidine deoxyribonucleotide biosynthesis, UDP => dTTP (M00938)
* Proline degradation, proline => glutamate (M00970)
* Proline metabolism (M00972)
* Guanine ribonucleotide degradation, GMP => Urate (M00959)
* Betaine metabolism, animals, betaine => glycine (M00974)
* Adenine ribonucleotide degradation, AMP => Urate (M00958)
* NAD biosynthesis, tryptophan => quinolinate => NAD (M00912)
* GDP-L-Fuc biosynthesis, GDP-Man => GDP-L-Fuc (M01016)
* GPI-anchor remodeling (M00983)
* UDP-GlcNAc biosynthesis, GlcNAc => UDP-GlcNAc (M01003)
* GDP-Man biosynthesis, Man => GDP-Man (M01015)
* GDP-L-Fuc biosynthesis, L-Fuc => GDP-L-Fuc (M01001)
* GDP-Man biosynthesis, Fru-6P => GDP-Man (M01000)
* C19-Steroid hormone biosynthesis, pregnenolone => testosterone => dihydrotestosterone (M00976)

Related pathways:
* Glycolysis / Gluconeogenesis; Citrate cycle (TCA cycle); Pentose phosphate pathway; Pentose and glucuronate interconversions; Fructose and mannose metabolism; Galactose metabolism; Ascorbate and aldarate metabolism; Fatty acid biosynthesis; Fatty acid elongation; Fatty acid degradation; Steroid biosynthesis; Ubiquinone and other terpenoid-quinone biosynthesis; Oxidative phosphorylation; Arginine biosynthesis; Purine metabolism; Caffeine metabolism; Pyrimidine metabolism; Alanine, aspartate and glutamate metabolism; Glycine, serine and threonine metabolism; Cysteine and methionine metabolism; Valine, leucine and isoleucine degradation; Valine, leucine and isoleucine biosynthesis; Lysine degradation; Arginine and proline metabolism; Histidine metabolism; Tyrosine metabolism; Phenylalanine metabolism; Tryptophan metabolism; Phenylalanine, tyrosine and tryptophan biosynthesis; beta-Alanine metabolism; Taurine and hypotaurine metabolism; Phosphonate and phosphinate metabolism; Selenocompound metabolism; D-Amino acid metabolism; Glutathione metabolism; Starch and sucrose metabolism; N-Glycan biosynthesis; Other glycan degradation; Mucin type O-glycan biosynthesis; Various types of N-glycan biosynthesis; Other types of O-glycan biosynthesis; Mannose type O-glycan biosynthesis; Amino sugar and nucleotide sugar metabolism; Glycosaminoglycan degradation; Glycosaminoglycan biosynthesis - chondroitin sulfate / dermatan sulfate; Glycosaminoglycan biosynthesis - keratan sulfate; Glycosaminoglycan biosynthesis - heparan sulfate / heparin; Glycerolipid metabolism; Inositol phosphate metabolism; Glycosylphosphatidylinositol (GPI)-anchor biosynthesis; Glycerophospholipid metabolism; Ether lipid metabolism; Arachidonic acid metabolism; Linoleic acid metabolism; alpha-Linolenic acid metabolism; Sphingolipid metabolism; Glycosphingolipid biosynthesis - lacto and neolacto series; Glycosphingolipid biosynthesis - globo and isoglobo series; Glycosphingolipid biosynthesis - ganglio series; Pyruvate metabolism; Glyoxylate and dicarboxylate metabolism; Propanoate metabolism; Butanoate metabolism; One carbon pool by folate; Thiamine metabolism; Riboflavin metabolism; Vitamin B6 metabolism; Nicotinate and nicotinamide metabolism; Pantothenate and CoA biosynthesis; Biotin metabolism; Lipoic acid metabolism; Folate biosynthesis; Retinol metabolism; Porphyrin metabolism; Terpenoid backbone biosynthesis; Nitrogen metabolism; Sulfur metabolism; Metabolism of xenobiotics by cytochrome P450; Drug metabolism - cytochrome P450; Drug metabolism - other enzymes; Biosynthesis of unsaturated fatty acids
